adenine and adenosine salvage I in Acinetobacter baylyi ADP1
Subsystem of Published model iAbaylyiV4, a genome-scale metabolic model of Acinetobacter baylyi ADP1. It holds 1 reaction and 1 gene.
The model file names no subsystems; reactions are grouped by the subsystem or pathway that their identifiers have in BiGG, VMH, KEGG or MetaCyc, so a group may be only a fragment of its pathway.

1. adenine phosphoribosyltransferase (ADENPRIBOSYLTRAN-RXN)
   adenine + prpp -> amp + pyrophosphate  (cytosol)
   Genes: ACIAD_RS14330 [ACIAD3164]